# Metabolic pathways - Paenibacillus chitinolyticus (part 3 of 8)
KEGG pathway pchi01100
Organism: Paenibacillus chitinolyticus (Prokaryotes > Bacteria > Bacilli > Paenibacillus)
The steps and any description are KEGG's general ones. This genome's genes are matched to them by orthology.

[Ornithine biosynthesis, glutamate => ornithine (module M00028, complete in this genome)]
(5) N-Acetylornithine <=> L-Ornithine. N-Acetylornithine + H2O <=> Acetate + L-Ornithine (R00669, EC 3.5.1.16). Catalysed by acetylornithine deacetylase: PC41400_05410. Alternatively: N-Acetylornithine + L-Glutamate <=> L-Ornithine + N-Acetyl-L-glutamate (R02282, EC 2.3.1.35). Catalysed by glutamate N-acetyltransferase / amino-acid N-acetyltransferase: PC41400_02765.

[Pyrimidine deoxyribonucleotide biosynthesis, UDP => dTTP (module M00938, complete in this genome)]
(1) UDP <=> dUDP. Reaction R02018 (PC41400_10415, PC41400_10465, PC41400_15090, PC41400_27855, nrdF), as in step 7 of module M00053.
(2) dUDP <=> dUTP. Reaction R02331 (PC41400_11790), as in step 8 of module M00053.
(3) dUTP <=> dUMP. dUTP + H2O <=> dUMP + Diphosphate (R02100, EC 3.6.1.23). Catalysed by dUTP diphosphatase: PC41400_21165.
(4) dUMP <=> dTMP. dUMP + 5,10-Methylenetetrahydrofolate <=> Dihydrofolate + dTMP (R02101, EC 2.1.1.45). Catalysed by thymidylate synthase: PC41400_06740, PC41400_15110.
(5) dTMP <=> dTDP. ATP + dTMP <=> ADP + dTDP (R02094, EC 2.7.4.9). Catalysed by dTMP kinase: PC41400_03005, PC41400_14865.
(6) dTDP <=> dTTP. ATP + dTDP <=> ADP + dTTP (R02093, EC 2.7.4.6). Catalysed by nucleoside-diphosphate kinase: PC41400_11790.

[Guanine ribonucleotide biosynthesis, IMP => GDP,GTP (module M00050, complete in this genome)]
(1) IMP <=> Xanthosine 5'-phosphate. IMP + NAD+ + H2O <=> Xanthosine 5'-phosphate + NADH + H+ (R01130, EC 1.1.1.205). Catalysed by IMP dehydrogenase: PC41400_02165.
(2) Xanthosine 5'-phosphate <=> GMP. ATP + Xanthosine 5'-phosphate + Ammonia <=> AMP + Diphosphate + GMP (R01230, EC 6.3.5.2). Catalysed by GMP synthase (glutamine-hydrolysing): PC41400_27410. Alternatively: ATP + Xanthosine 5'-phosphate + L-Glutamine + H2O <=> AMP + Diphosphate + GMP + L-Glutamate (R01231, EC 6.3.5.2). Catalysed by GMP synthase (glutamine-hydrolysing): PC41400_27410.
(3) GMP <=> GDP. ATP + GMP <=> ADP + GDP (R00332, EC 2.7.4.8). Catalysed by guanylate kinase: PC41400_22130.
(4) GDP <=> GTP. ATP + GDP <=> ADP + GTP (R00330, EC 2.7.4.6). Catalysed by nucleoside-diphosphate kinase: PC41400_11790.

[Pyrimidine ribonucleotide biosynthesis, UMP => UDP/UTP,CDP/CTP (module M00052, complete in this genome)]
(1) UMP <=> UDP. ATP + UMP <=> ADP + UDP (R00158, EC 2.7.4.22). Catalysed by uridylate kinase: PC41400_04600, PC41400_21270.
(2) UDP <=> UTP. ATP + UDP <=> ADP + UTP (R00156, EC 2.7.4.6). Catalysed by nucleoside-diphosphate kinase: PC41400_11790.
(3) UTP <=> CTP. ATP + UTP + Ammonia <=> ADP + Orthophosphate + CTP (R00571, EC 6.3.4.2). Catalysed by CTP synthase: PC41400_29420. Alternatively: ATP + UTP + L-Glutamine + H2O <=> ADP + Orthophosphate + CTP + L-Glutamate (R00573, EC 6.3.4.2). Catalysed by CTP synthase: PC41400_29420.
(4) CTP <=> CDP. ATP + CDP <=> ADP + CTP (R00570, EC 2.7.4.6). Catalysed by nucleoside-diphosphate kinase: PC41400_11790.

[NAD biosynthesis, aspartate => quinolinate => NAD (module M00115, complete in this genome)]
(1) L-Aspartate <=> Iminoaspartate. L-Aspartate + Oxygen <=> Iminoaspartate + Hydrogen peroxide (R00481, EC 1.4.3.16). Catalysed by L-aspartate oxidase: nadB (PC41400_03240).
(2) Iminoaspartate <=> Quinolinate. Quinolinate + 2 H2O + Orthophosphate <=> Iminoaspartate + Glycerone phosphate (R04292, EC 2.5.1.72). Catalysed by quinolinate synthase: PC41400_03235.
(3) Quinolinate <=> Nicotinate D-ribonucleotide. Nicotinate D-ribonucleotide + Diphosphate + CO2 <=> Quinolinate + 5-Phospho-alpha-D-ribose 1-diphosphate (R03348, EC 2.4.2.19). Catalysed by nicotinate-nucleotide pyrophosphorylase (carboxylating): nadC (PC41400_03245).
(4) Nicotinate D-ribonucleotide <=> Deamino-NAD+. ATP + Nicotinate D-ribonucleotide <=> Diphosphate + Deamino-NAD+ (R03005, EC 2.7.7.1, 2.7.7.18). Catalysed by nicotinate-nucleotide adenylyltransferase: nadD (PC41400_23510); HTH-type transcriptional regulator, transcriptional repressor of NAD biosynthesis genes: PC41400_26565.
(5) Deamino-NAD+ <=> NAD+. ATP + Deamino-NAD+ + Ammonia <=> AMP + Diphosphate + NAD+ (R00189, EC 6.3.1.5). Catalysed by NAD+ synthase: PC41400_27740.

[Pantothenate biosynthesis, valine/L-aspartate => pantothenate (module M00119, complete in this genome)]
(1) L-Valine <=> 3-Methyl-2-oxobutanoic acid. Reaction R01214 (ilvE), as in step 5 of module M00019.
(2) 3-Methyl-2-oxobutanoic acid <=> 2-Dehydropantoate. 5,10-Methylenetetrahydrofolate + 3-Methyl-2-oxobutanoic acid + H2O <=> Tetrahydrofolate + 2-Dehydropantoate (R01226, EC 2.1.2.11). Catalysed by 3-methyl-2-oxobutanoate hydroxymethyltransferase: panB (PC41400_11965).
(3) 2-Dehydropantoate <=> (R)-Pantoate. (R)-Pantoate + NADP+ <=> 2-Dehydropantoate + NADPH + H+ (R02472, EC 1.1.1.169). Catalysed by 2-dehydropantoate 2-reductase: PC41400_22910.
(4) New starting compound: L-Aspartate <=> beta-Alanine. L-Aspartate <=> beta-Alanine + CO2 (R00489, EC 4.1.1.11). Catalysed by aspartate 1-decarboxylase: panD (PC41400_11975), PC41400_17330, PC41400_26385.
(5) (R)-Pantoate + beta-Alanine <=> Pantothenate. ATP + (R)-Pantoate + beta-Alanine <=> AMP + Diphosphate + Pantothenate (R02473, EC 6.3.2.1). Catalysed by pantoate--beta-alanine ligase: PC41400_11970.

[Coenzyme A biosynthesis, pantothenate => CoA (module M00120, complete in this genome)]
(1) Pantothenate <=> D-4'-Phosphopantothenate. ATP + Pantothenate <=> ADP + D-4'-Phosphopantothenate (R03018, EC 2.7.1.33). Catalysed by type III pantothenate kinase: PC41400_03250.
(2) D-4'-Phosphopantothenate <=> (R)-4'-Phosphopantothenoyl-L-cysteine. CTP + D-4'-Phosphopantothenate + L-Cysteine <=> CMP + Diphosphate + (R)-4'-Phosphopantothenoyl-L-cysteine (R04231, EC 6.3.2.5). Catalysed by phosphopantothenoylcysteine decarboxylase / phosphopantothenate---cysteine ligase: coaBC (PC41400_22120).
(3) (R)-4'-Phosphopantothenoyl-L-cysteine <=> Pantetheine 4'-phosphate. (R)-4'-Phosphopantothenoyl-L-cysteine <=> Pantetheine 4'-phosphate + CO2 (R03269, EC 4.1.1.36). Catalysed by phosphopantothenoylcysteine decarboxylase / phosphopantothenate---cysteine ligase: coaBC.
(4) Pantetheine 4'-phosphate <=> Dephospho-CoA. ATP + Pantetheine 4'-phosphate <=> Diphosphate + Dephospho-CoA (R03035, EC 2.7.7.3). Catalysed by pantetheine-phosphate adenylyltransferase: coaD (PC41400_12680), PC41400_21945.
(5) Dephospho-CoA <=> CoA. ATP + Dephospho-CoA <=> ADP + CoA (R00130, EC 2.7.1.24). Catalysed by dephospho-CoA kinase: PC41400_09485.

[Biotin biosynthesis, pimeloyl-ACP/CoA => biotin (module M00123, complete in this genome)]
(1) Pimeloyl-[acyl-carrier protein] <=> 8-Amino-7-oxononanoate. Pimeloyl-[acyl-carrier protein] + L-Alanine <=> 8-Amino-7-oxononanoate + Acyl-carrier protein + CO2 (R10124, EC 2.3.1.47). Catalysed by 8-amino-7-oxononanoate synthase: bioF (PC41400_15355).
(2) New starting compound: Pimeloyl-CoA <=> 8-Amino-7-oxononanoate. Pimeloyl-CoA + L-Alanine <=> 8-Amino-7-oxononanoate + CoA + CO2 (R03210, EC 2.3.1.47). Catalysed by 8-amino-7-oxononanoate synthase: bioF.
(3) 8-Amino-7-oxononanoate <=> 7,8-Diaminononanoate. S-Adenosyl-L-methionine + 8-Amino-7-oxononanoate <=> S-Adenosyl-4-methylthio-2-oxobutanoate + 7,8-Diaminononanoate (R03231, EC 2.6.1.62). Catalysed by adenosylmethionine---8-amino-7-oxononanoate aminotransferase: PC41400_15365.
(4) 7,8-Diaminononanoate <=> Dethiobiotin. ATP + 7,8-Diaminononanoate + CO2 <=> ADP + Orthophosphate + Dethiobiotin (R03182, EC 6.3.3.3). Catalysed by dethiobiotin synthetase: bioD (PC41400_15360).
(5) Dethiobiotin <=> Biotin. Dethiobiotin + Sulfur donor + 2 S-Adenosyl-L-methionine + 2 e- + 2 H+ <=> Biotin + 2 L-Methionine + 2 5'-Deoxyadenosine (R01078, EC 2.8.1.6). Catalysed by biotin synthase: PC41400_27505.

[Adenine ribonucleotide biosynthesis, IMP => ADP,ATP (module M00049, complete in this genome)]
(1) IMP <=> N6-(1,2-Dicarboxyethyl)-AMP. GTP + IMP + L-Aspartate <=> GDP + Orthophosphate + N6-(1,2-Dicarboxyethyl)-AMP (R01135, EC 6.3.4.4). Catalysed by adenylosuccinate synthase: PC41400_01965.
(2) N6-(1,2-Dicarboxyethyl)-AMP <=> AMP. N6-(1,2-Dicarboxyethyl)-AMP <=> Fumarate + AMP (R01083, EC 4.3.2.2). Catalysed by adenylosuccinate lyase: PC41400_27365.
(3) AMP <=> ADP. ATP + AMP <=> 2 ADP (R00127, EC 2.7.4.3). Catalysed by adenylate kinase: PC41400_29045.
(4) ADP <=> ATP. ATP + NDP <=> ADP + Nucleoside triphosphate (R00331, EC 2.7.4.6). Catalysed by nucleoside-diphosphate kinase: PC41400_11790.

[Polyamine biosynthesis, arginine => agmatine => putrescine => spermidine (module M00133, complete in this genome)]
(1) L-Arginine <=> Agmatine. L-Arginine <=> Agmatine + CO2 (R00566, EC 4.1.1.19). Catalysed by arginine decarboxylase: PC41400_22470.
(2) Agmatine <=> Putrescine. Agmatine + H2O <=> Putrescine + Urea (R01157, EC 3.5.3.11). Catalysed by agmatinase: speB (PC41400_29445).
(3) New starting compound: S-Adenosyl-L-methionine <=> S-Adenosylmethioninamine. Reaction R00178 (PC41400_24645, speD), as in step 2 of module M00034.
(4) S-Adenosylmethioninamine + Putrescine <=> Spermidine. Reaction R01920 (PC41400_29450), as in step 3 of module M00034.

[Formaldehyde assimilation, ribulose monophosphate pathway (module M00345, complete in this genome)]
(1) D-Ribulose 5-phosphate + Formaldehyde <=> D-arabino-Hex-3-ulose 6-phosphate (R05338, EC 4.1.2.43). Catalysed by 3-hexulose-6-phosphate synthase: hxlA (PC41400_00765).
(2) D-arabino-Hex-3-ulose 6-phosphate <=> D-Fructose 6-phosphate (R05339, EC 5.3.1.27). Catalysed by 6-phospho-3-hexuloisomerase: hxlB (PC41400_00760).
(3) D-Fructose 6-phosphate <=> D-Fructose 1,6-bisphosphate. Reaction R00756 (pfkA), as in step 3 of module M00001.
(4) D-Fructose 1,6-bisphosphate <=> D-Glyceraldehyde 3-phosphate. Reaction R01068 (fba, PC41400_02295), as in step 4 of module M00001.

[Galactose degradation, Leloir pathway, galactose => alpha-D-glucose-1P (module M00632, complete in this genome)]
(1) D-Galactose <=> alpha-D-Galactose (R10619, EC 5.1.3.3). Catalysed by aldose 1-epimerase: PC41400_10650.
(2) alpha-D-Galactose <=> alpha-D-Galactose 1-phosphate. ATP + alpha-D-Galactose <=> ADP + alpha-D-Galactose 1-phosphate (R01092, EC 2.7.1.6). Catalysed by galactokinase: PC41400_00160.
(3) alpha-D-Galactose 1-phosphate + UDP-glucose <=> UDP-alpha-D-galactose + D-Glucose 1-phosphate. UDP-glucose + alpha-D-Galactose 1-phosphate <=> D-Glucose 1-phosphate + UDP-alpha-D-galactose (R00955, EC 2.7.7.12). Catalysed by UDPglucose--hexose-1-phosphate uridylyltransferase: PC41400_00150.
(4) UDP-alpha-D-galactose <=> UDP-glucose. UDP-glucose <=> UDP-alpha-D-galactose (R00291, EC 5.1.3.2). Catalysed by UDP-glucose 4-epimerase: galE (PC41400_00155), PC41400_05575, PC41400_25030.

[Leucine biosynthesis, 2-oxoisovalerate => 2-oxoisocaproate (module M00432, complete in this genome)]
(1) 3-Methyl-2-oxobutanoic acid + Acetyl-CoA <=> alpha-Isopropylmalate. alpha-Isopropylmalate + CoA <=> Acetyl-CoA + 3-Methyl-2-oxobutanoic acid + H2O (R01213, EC 2.3.3.13). Catalysed by 2-isopropylmalate synthase: PC41400_04905, PC41400_05865, PC41400_10105, PC41400_16255.
(2) alpha-Isopropylmalate => (2R,3S)-3-Isopropylmalate. alpha-Isopropylmalate <=> 2-Isopropylmaleate + H2O (R03968, EC 4.2.1.33). Catalysed by 3-isopropylmalate/(R)-2-methylmalate dehydratase large subunit: leuC (PC41400_12190); 3-isopropylmalate/(R)-2-methylmalate dehydratase small subunit: leuD (PC41400_12195). Then: (2R,3S)-3-Isopropylmalate <=> 2-Isopropylmaleate + H2O (R04001, EC 4.2.1.33). Catalysed by 3-isopropylmalate/(R)-2-methylmalate dehydratase large subunit: leuC; 3-isopropylmalate/(R)-2-methylmalate dehydratase small subunit: leuD.
(3) (2R,3S)-3-Isopropylmalate <=> 4-Methyl-2-oxopentanoate. (2R,3S)-3-Isopropylmalate + NAD+ <=> (2S)-2-Isopropyl-3-oxosuccinate + NADH + H+ (R04426, EC 1.1.1.85). Catalysed by 3-isopropylmalate dehydrogenase: leuB (PC41400_05875). Then: 4-Methyl-2-oxopentanoate + CO2 <=> (2S)-2-Isopropyl-3-oxosuccinate (R01652). Non-enzymatic.

[Fatty acid biosynthesis, initiation (module M00082, complete in this genome)]
(1) Acetyl-CoA <=> Malonyl-CoA. ATP + Acetyl-CoA + HCO3- <=> ADP + Orthophosphate + Malonyl-CoA (R00742, EC 6.4.1.2). Catalysed by acetyl-CoA carboxylase, biotin carboxylase subunit: accC (PC41400_11155); acetyl-CoA carboxylase carboxyl transferase subunit alpha: PC41400_08685; acetyl-CoA carboxylase carboxyl transferase subunit beta: PC41400_08680; acetyl-CoA carboxylase biotin carboxyl carrier protein: accB (PC41400_11150).
(2) Malonyl-CoA <=> Malonyl-[acyl-carrier protein]. Malonyl-CoA + Acyl-carrier protein <=> CoA + Malonyl-[acyl-carrier protein] (R01626, EC 2.3.1.39). Catalysed by [acyl-carrier-protein] S-malonyltransferase: PC41400_13830, fabD (PC41400_13840), fabD (PC41400_14110), fabD (PC41400_17290), fabD (PC41400_21900).
(3) From the substrate of step 1: Acetyl-CoA <=> Acetyl-[acyl-carrier protein]. Reaction R01624. No gene is listed for this step.
(4) Acetyl-[acyl-carrier protein] + Malonyl-[acyl-carrier protein] <=> Acetoacetyl-[acp]. Reaction R04355 (PC41400_06620, PC41400_13835, fabF), as in step 1 of module M00083.
  Alternative to steps 3-4: Acetyl-CoA + Malonyl-[acyl-carrier protein] <=> Acetoacetyl-[acp]. Acetyl-CoA + Malonyl-[acyl-carrier protein] <=> Acetoacetyl-[acp] + CoA + CO2 (R10707, EC 2.3.1.180). Catalysed by 3-oxoacyl-[acyl-carrier-protein] synthase III: PC41400_20060, PC41400_21905, PC41400_24975.

[dTDP-L-Rha biosynthesis, Glc-1P => dTDP-L-Rha (module M00793, complete in this genome)]
(1) D-Glucose 1-phosphate <=> dTDP-glucose. dTTP + D-Glucose 1-phosphate <=> Diphosphate + dTDP-glucose (R02328, EC 2.7.7.24). Catalysed by glucose-1-phosphate thymidylyltransferase: PC41400_05065, PC41400_25135.
(2) dTDP-glucose <=> dTDP-4-oxo-6-deoxy-D-glucose. dTDP-glucose <=> dTDP-4-oxo-6-deoxy-D-glucose + H2O (R06513, EC 4.2.1.46). Catalysed by dTDP-glucose 4,6-dehydratase: rfbB (PC41400_05075), rfbB (PC41400_25130).
(3) dTDP-4-oxo-6-deoxy-D-glucose <=> dTDP-4-dehydro-beta-L-rhamnose (R06514, EC 5.1.3.13). Catalysed by dTDP-4-dehydrorhamnose 3,5-epimerase: rfbC (PC41400_05070).
(4) dTDP-4-dehydro-beta-L-rhamnose <=> dTDP-L-rhamnose. dTDP-L-rhamnose + NADP+ <=> dTDP-4-dehydro-beta-L-rhamnose + NADPH + H+ (R02777, EC 1.1.1.133). Catalysed by dTDP-4-dehydrorhamnose reductase: rfbD (PC41400_05080), PC41400_25090, rfbD (PC41400_25125).

[Serine biosynthesis, glycerate-3P => serine (module M00020, complete in this genome)]
(1) 3-Phospho-D-glycerate <=> 3-Phosphonooxypyruvate. 3-Phospho-D-glycerate + NAD+ <=> 3-Phosphonooxypyruvate + NADH + H+ (R01513, EC 1.1.1.95). Catalysed by D-3-phosphoglycerate dehydrogenase / 2-oxoglutarate reductase: PC41400_11600.
(2) 3-Phosphonooxypyruvate <=> O-Phospho-L-serine. O-Phospho-L-serine + 2-Oxoglutarate <=> 3-Phosphonooxypyruvate + L-Glutamate (R04173, EC 2.6.1.52). Catalysed by phosphoserine aminotransferase: PC41400_07340.
(3) O-Phospho-L-serine <=> L-Serine. O-Phospho-L-serine + H2O <=> L-Serine + Orthophosphate (R00582, EC 3.1.3.3). Catalysed by phosphoserine phosphatase: PC41400_13095.

[C10-C20 isoprenoid biosynthesis, bacteria (module M00364, complete in this genome)]
(1) Dimethylallyl diphosphate + Isopentenyl diphosphate <=> Geranyl diphosphate. Dimethylallyl diphosphate + Isopentenyl diphosphate <=> Diphosphate + Geranyl diphosphate (R01658, EC 2.5.1.1). Catalysed by geranylgeranyl diphosphate synthase, type II: PC41400_11195.
(2) Geranyl diphosphate + Isopentenyl diphosphate <=> trans,trans-Farnesyl diphosphate. Geranyl diphosphate + Isopentenyl diphosphate <=> Diphosphate + trans,trans-Farnesyl diphosphate (R02003, EC 2.5.1.10). Catalysed by geranylgeranyl diphosphate synthase, type II: PC41400_11195.
(3) trans,trans-Farnesyl diphosphate + Isopentenyl diphosphate <=> Geranylgeranyl diphosphate. trans,trans-Farnesyl diphosphate + Isopentenyl diphosphate <=> Diphosphate + Geranylgeranyl diphosphate (R02061, EC 2.5.1.29). Catalysed by geranylgeranyl diphosphate synthase, type II: PC41400_11195.

[Proline biosynthesis, glutamate => proline (module M00015, complete in this genome)]
(1) L-Glutamate <=> L-Glutamyl 5-phosphate. ATP + L-Glutamate <=> ADP + L-Glutamyl 5-phosphate (R00239, EC 2.7.2.11). Catalysed by glutamate 5-kinase: PC41400_12070.
(2) L-Glutamyl 5-phosphate <=> L-Glutamate 5-semialdehyde. L-Glutamate 5-semialdehyde + Orthophosphate + NADP+ <=> L-Glutamyl 5-phosphate + NADPH + H+ (R03313, EC 1.2.1.41). Catalysed by glutamate-5-semialdehyde dehydrogenase: PC41400_12065.
(3) L-Glutamate 5-semialdehyde <=> (S)-1-Pyrroline-5-carboxylate. L-Glutamate 5-semialdehyde <=> (S)-1-Pyrroline-5-carboxylate + H2O (R03314). Non-enzymatic.
(4) (S)-1-Pyrroline-5-carboxylate <=> L-Proline. L-Proline + NADP+ <=> (S)-1-Pyrroline-5-carboxylate + NADPH + H+ (R01251, EC 1.5.1.2). Catalysed by pyrroline-5-carboxylate reductase: proC (PC41400_12060).

[UDP-Glc biosynthesis, Glc => UDP-Glc (module M00549, complete in this genome)]
(1) alpha-D-Glucose <=> alpha-D-Glucose 6-phosphate. Reaction R01786 (PC41400_03490, PC41400_10275, PC41400_28425, PC41400_28765), as in step 1 of module M00001.
(2) alpha-D-Glucose 6-phosphate <=> D-Glucose 1-phosphate. D-Glucose 1-phosphate <=> alpha-D-Glucose 6-phosphate (R00959, EC 5.4.2.2). Catalysed by phosphoglucomutase: PC41400_02565.
(3) D-Glucose 1-phosphate <=> UDP-glucose. UTP + D-Glucose 1-phosphate <=> Diphosphate + UDP-glucose (R00289, EC 2.7.7.9). Catalysed by UTP--glucose-1-phosphate uridylyltransferase: galU (PC41400_05590), galU (PC41400_08815), galU (PC41400_22175), galU (PC41400_24500).

[Pyruvate oxidation, pyruvate => acetyl-CoA (module M00307, complete in this genome)]
(1) Pyruvate + Thiamin diphosphate => 2-(alpha-Hydroxyethyl)thiamine diphosphate. Pyruvate + Thiamin diphosphate <=> 2-(alpha-Hydroxyethyl)thiamine diphosphate + CO2 (R00014, EC 1.2.4.1, 2.2.1.6). Catalysed by pyruvate dehydrogenase E1 component subunit alpha: pdhA (PC41400_24015); pyruvate dehydrogenase E1 component subunit beta: PC41400_24010; acetolactate synthase I/II/III large subunit: ilvB, PC41400_16245; acetolactate synthase I/III small subunit: PC41400_05855.
(2) 2-(alpha-Hydroxyethyl)thiamine diphosphate + Enzyme N6-(lipoyl)lysine <=> [Dihydrolipoyllysine-residue acetyltransferase] S-acetyldihydrolipoyllysine + Thiamin diphosphate (R03270, EC 1.2.4.1). Catalysed by pyruvate dehydrogenase E1 component subunit alpha: pdhA; pyruvate dehydrogenase E1 component subunit beta: PC41400_24010.
(3) [Dihydrolipoyllysine-residue acetyltransferase] S-acetyldihydrolipoyllysine => Acetyl-CoA + Enzyme N6-(dihydrolipoyl)lysine. Acetyl-CoA + Enzyme N6-(dihydrolipoyl)lysine <=> CoA + [Dihydrolipoyllysine-residue acetyltransferase] S-acetyldihydrolipoyllysine (R02569, EC 2.3.1.12). Catalysed by pyruvate dehydrogenase E2 component (dihydrolipoyllysine-residue acetyltransferase): PC41400_24005.
  Alternative to steps 1-3: Pyruvate <=> Acetyl-CoA. Pyruvate + CoA + NAD+ <=> Acetyl-CoA + CO2 + NADH + H+ (R00209, EC 1.2.1.104). Catalysed by pyruvate dehydrogenase E1 component subunit alpha: pdhA; pyruvate dehydrogenase E1 component subunit beta: PC41400_24010; dihydrolipoyl dehydrogenase: lpdA; pyruvate dehydrogenase E2 component (dihydrolipoyllysine-residue acetyltransferase): PC41400_24005. Alternatively: 2 Reduced ferredoxin + Acetyl-CoA + CO2 + 2 H+ <=> 2 Oxidized ferredoxin + Pyruvate + CoA (R01196, EC 1.2.7.11). Catalysed by 2-oxoglutarate/2-oxoacid ferredoxin oxidoreductase subunit alpha: PC41400_21025; 2-oxoglutarate/2-oxoacid ferredoxin oxidoreductase subunit beta: PC41400_21020.
(4) Enzyme N6-(dihydrolipoyl)lysine <=> Enzyme N6-(lipoyl)lysine. Reaction R07618 (lpdA), as in step 6 of module M00009.

[Phosphatidylethanolamine (PE) biosynthesis, PA => PS => PE (module M00093, complete in this genome)]
(1) Phosphatidate <=> CDP-diacylglycerol. CTP + Phosphatidate <=> Diphosphate + CDP-diacylglycerol (R01799, EC 2.7.7.41). Catalysed by phosphatidate cytidylyltransferase: PC41400_21255.
(2) CDP-diacylglycerol <=> Phosphatidylserine. CDP-diacylglycerol + L-Serine <=> CMP + Phosphatidylserine (R01800, EC 2.7.8.8). Catalysed by CDP-diacylglycerol---serine O-phosphatidyltransferase: pssA (PC41400_29290).
(3) Phosphatidylserine <=> Phosphatidylethanolamine. Phosphatidylserine <=> Phosphatidylethanolamine + CO2 (R02055, EC 4.1.1.65). Catalysed by phosphatidylserine decarboxylase: psd (PC41400_25205).

[Arginine biosynthesis, ornithine => arginine (module M00844, complete in this genome)]
(1) Carbamoyl phosphate + L-Ornithine <=> L-Citrulline. Carbamoyl phosphate + L-Ornithine <=> Orthophosphate + L-Citrulline (R01398, EC 2.1.3.3). Catalysed by ornithine carbamoyltransferase: argF (PC41400_02780).
(2) L-Citrulline + L-Aspartate <=> N-(L-Arginino)succinate. ATP + L-Citrulline + L-Aspartate <=> AMP + Diphosphate + N-(L-Arginino)succinate (R01954, EC 6.3.4.5). Catalysed by argininosuccinate synthase: PC41400_02785.
(3) N-(L-Arginino)succinate <=> L-Arginine + Fumarate. N-(L-Arginino)succinate <=> Fumarate + L-Arginine (R01086, EC 4.3.2.1). Catalysed by argininosuccinate lyase: argH (PC41400_02790), argH (PC41400_24725).

[Kanosamine biosynthesis, glucose-6P => kanosamine (module M00877, complete in this genome)]
(1) D-Glucose 6-phosphate <=> 3-Dehydro-D-glucose 6-phosphate. D-Glucose 6-phosphate + NAD+ <=> 3-Dehydro-D-glucose 6-phosphate + NADH + H+ (R10519, EC 1.1.1.361). Catalysed by glucose-6-phosphate 3-dehydrogenase: PC41400_15400.
(2) 3-Dehydro-D-glucose 6-phosphate <=> Kanosamine 6-phosphate. Kanosamine 6-phosphate + 2-Oxoglutarate <=> 3-Dehydro-D-glucose 6-phosphate + L-Glutamate (R10698, EC 2.6.1.104). Catalysed by 3-dehydro-glucose-6-phosphate---glutamate transaminase: PC41400_15410.
(3) Kanosamine 6-phosphate <=> Kanosamine. Kanosamine 6-phosphate + H2O <=> Kanosamine + Orthophosphate (R10547, EC 3.1.3.92). Catalysed by kanosamine-6-phosphate phosphatase: PC41400_15405.

[Lipoic acid biosynthesis, animals and bacteria, octanoyl-ACP => dihydrolipoyl-H => dihydrolipoyl-E2 (module M00883, complete in this genome)]
(1) Octanoyl-[acp] <=> [Glycine cleavage system H]-N6-octanoyl-L-lysine. Octanoyl-[acp] + Glycine cleavage system H <=> [Glycine cleavage system H]-N6-octanoyl-L-lysine + Acyl-carrier protein (R12428, EC 2.3.1.181). Catalysed by lipoyl(octanoyl) transferase: PC41400_10395.
(2) [Glycine cleavage system H]-N6-octanoyl-L-lysine <=> Dihydrolipoylprotein. [Glycine cleavage system H]-N6-octanoyl-L-lysine + [Fe-S] cluster scaffold protein carrying a [4Fe-4S]2+ cluster + 2 S-Adenosyl-L-methionine + 2 Reduced [2Fe-2S] ferredoxin + 8 H+ <=> Dihydrolipoylprotein + [Fe-S] cluster scaffold protein + 2 Hydrogen sulfide + 4 Fe2+ + 2 L-Methionine + 2 5'-Deoxyadenosine + 2 Oxidized [2Fe-2S] ferredoxin (R12424, EC 2.8.1.8). Catalysed by lipoyl synthase: lipA (PC41400_25880).
(3) Dihydrolipoylprotein <=> Enzyme N6-(dihydrolipoyl)lysine. Dihydrolipoylprotein + Lipoyl-carrier protein E2 <=> Glycine cleavage system H + Enzyme N6-(dihydrolipoyl)lysine (R12432, EC 2.3.1.204). Catalysed by lipoyl-[GcvH]:protein N-lipoyltransferase: PC41400_24025.

[Staphylopine biosynthesis, L-histidine => staphylopine (module M00949, complete in this genome)]
(1) L-Histidine <=> D-Histidine (R12313, EC 5.1.1.24). Catalysed by histidine racemase: PC41400_19310.
(2) D-Histidine <=> (2S)-2-Amino-4-{[(1R)-1-carboxy-2-(1H-imidazol-4-yl)ethyl]amino}butanoate. S-Adenosyl-L-methionine + D-Histidine <=> (2S)-2-Amino-4-{[(1R)-1-carboxy-2-(1H-imidazol-4-yl)ethyl]amino}butanoate + 5'-Methylthioadenosine (R12341, EC 2.5.1.152). Catalysed by histidine 2-aminobutanoyltransferase: PC41400_19305, PC41400_19395.
(3) (2S)-2-Amino-4-{[(1R)-1-carboxy-2-(1H-imidazol-4-yl)ethyl]amino}butanoate <=> Staphylopine. Staphylopine + NADP+ + H2O <=> (2S)-2-Amino-4-{[(1R)-1-carboxy-2-(1H-imidazol-4-yl)ethyl]amino}butanoate + Pyruvate + NADPH + H+ (R12237, EC 1.5.1.52). Catalysed by staphylopine/pseudopaline/yersinopine dehydrogenase: PC41400_19300, PC41400_19390.

[Phosphate acetyltransferase-acetate kinase pathway, acetyl-CoA => acetate (module M00579, complete in this genome)]
(1) Acetyl-CoA <=> Acetyl phosphate. Acetyl-CoA + Orthophosphate <=> CoA + Acetyl phosphate (R00230, EC 2.3.1.8). Catalysed by putative phosphotransacetylase: PC41400_21015.
(2) Acetyl phosphate <=> Acetate. ATP + Acetate <=> ADP + Acetyl phosphate (R00315, EC 2.7.2.1). Catalysed by acetate kinase: PC41400_12030.

[Proline degradation, proline => glutamate (module M00970, complete in this genome)]
(1) L-Proline <=> (S)-1-Pyrroline-5-carboxylate. L-Proline + Quinone <=> (S)-1-Pyrroline-5-carboxylate + Hydroquinone (R01253, EC 1.5.5.2). Catalysed by proline dehydrogenase: PC41400_26590.
(2) (S)-1-Pyrroline-5-carboxylate <=> L-Glutamate 5-semialdehyde. L-Glutamate 5-semialdehyde <=> (S)-1-Pyrroline-5-carboxylate + H2O (R03314). Non-enzymatic.
(3) L-Glutamate 5-semialdehyde <=> L-Glutamate. L-Glutamate 5-semialdehyde + NADP+ + H2O <=> L-Glutamate + NADPH + H+ (R13148, EC 1.2.1.88). Catalysed by 1-pyrroline-5-carboxylate dehydrogenase: pruA (PC41400_26585).

[UDP-GlcA/GalA biosynthesis, UDP-Glc => UDP-GlcA => UDP-GalA (module M00999, complete in this genome)]
(1) UDP-glucose <=> UDP-glucuronate. UDP-glucose + H2O + 2 NAD+ <=> UDP-glucuronate + 2 NADH + 2 H+ (R00286, EC 1.1.1.22). Catalysed by UDPglucose 6-dehydrogenase: PC41400_05595, PC41400_22170, PC41400_24495.
(2) UDP-glucuronate <=> UDP-D-galacturonate (R01385, EC 5.1.3.6). Catalysed by UDP-glucuronate 4-epimerase: PC41400_05585, PC41400_24520.

[Cobalamin biosynthesis, anaerobic, uroporphyrinogen III => sirohydrochlorin => cobyrinate a,c-diamide (module M00924, partly present)]
(1) Uroporphyrinogen III <=> Precorrin 2. 2 S-Adenosyl-L-methionine + Uroporphyrinogen III <=> 2 S-Adenosyl-L-homocysteine + Precorrin 2 (R03194, EC 2.1.1.107). Catalysed by uroporphyrinogen III methyltransferase / synthase: cobA.
(2) Precorrin 2 <=> Sirohydrochlorin. Precorrin 2 + NAD+ <=> Sirohydrochlorin + NADH + H+ (R03947, EC 1.3.1.76). Catalysed by precorrin-2 dehydrogenase: PC41400_24625.
(3) Sirohydrochlorin <=> Cobalt-sirohydrochlorin. Sirohydrochlorin + Cobalt ion <=> Cobalt-sirohydrochlorin + 2 H+ (R05807, EC 4.99.1.3). Catalysed by sirohydrochlorin cobaltochelatase: PC41400_25730.
(4) Cobalt-sirohydrochlorin <=> Cobalt-factor III. Cobalt-sirohydrochlorin + S-Adenosyl-L-methionine <=> Cobalt-factor III + S-Adenosyl-L-homocysteine (R05808, EC 2.1.1.151). Catalysed by precorrin-2/cobalt-factor-2 C20-methyltransferase: cobI (PC41400_25705).
(5) Cobalt-factor III <=> Cobalt-precorrin 4. S-Adenosyl-L-methionine + Cobalt-factor III + Reduced acceptor <=> S-Adenosyl-L-homocysteine + Cobalt-precorrin 4 + Acceptor (R11580, EC 2.1.1.272). Catalysed by cobalt-factor III methyltransferase: cobJ (PC41400_25735).
(6) Cobalt-precorrin 4 <=> Cobalt-precorrin 5A. Cobalt-precorrin 4 + S-Adenosyl-L-methionine <=> Cobalt-precorrin 5A + S-Adenosyl-L-homocysteine (R05810, EC 2.1.1.271). Catalysed by precorrin-4/cobalt-precorrin-4 C11-methyltransferase: cobM (PC41400_25700).
(7) Cobalt-precorrin 5A <=> Cobalt-precorrin 5B. Cobalt-precorrin 5A + H2O <=> Cobalt-precorrin 5B + Acetaldehyde (R07772, EC 3.7.1.12). Catalysed by cobalt-precorrin 5A hydrolase: PC41400_25695.
(8) Cobalt-precorrin 5B <=> Cobalt-precorrin 6. Cobalt-precorrin 5B + S-Adenosyl-L-methionine <=> Cobalt-precorrin 6 + S-Adenosyl-L-homocysteine (R07773, EC 2.1.1.195). Catalysed by cobalt-precorrin-5B (C1)-methyltransferase: PC41400_25715.
(9) Cobalt-precorrin 6 <=> Cobalt-dihydro-precorrin 6. Cobalt-precorrin 6 + NADH + H+ <=> Cobalt-dihydro-precorrin 6 + NAD+ (R05812, EC 1.3.1.106). Catalysed by precorrin-6A/cobalt-precorrin-6A reductase: cobK (PC41400_25725).
(10) Cobalt-dihydro-precorrin 6 <=> Cobalt-precorrin 7. Cobalt-dihydro-precorrin 6 + S-Adenosyl-L-methionine <=> Cobalt-precorrin 7 + S-Adenosyl-L-homocysteine + CO2 (R07774, EC 2.1.1.196). Catalysed by precorrin-6B C5,15-methyltransferase / cobalt-precorrin-6B C5,C15-methyltransferase: PC41400_25710.
(11) Cobalt-precorrin 7 <=> Cobalt-precorrin 8. Cobalt-precorrin 7 + S-Adenosyl-L-methionine <=> Cobalt-precorrin 8 + S-Adenosyl-L-homocysteine (R07775, EC 2.1.1.289). Catalysed by precorrin-6B C5,15-methyltransferase / cobalt-precorrin-6B C5,C15-methyltransferase: PC41400_25710.
(12) Cobalt-precorrin 8 <=> Cobyrinate (R05814, EC 5.4.99.60). Catalysed by precorrin-8X/cobalt-precorrin-8 methylmutase: PC41400_25720.
(13) Cobyrinate <=> Cob(II)yrinate a,c diamide. Cobyrinate + 2 L-Glutamine + 2 ATP + 2 H2O <=> Cob(II)yrinate a,c diamide + 2 L-Glutamate + 2 ADP + 2 Orthophosphate (R05815, EC 6.3.5.11). Catalysed by cobyrinic acid a,c-diamide synthase: PC41400_25690.

[Reductive pentose phosphate cycle (Calvin cycle) (module M00165, partly present)]
(1) CO2 + D-Ribulose 1,5-bisphosphate <=> 3-Phospho-D-glycerate. Reaction R00024. No gene is listed for this step.
(2) 3-Phospho-D-glycerate <=> 3-Phospho-D-glyceroyl phosphate. Reaction R01512 (pgk), as in step 7 of module M00001.
(3) 3-Phospho-D-glyceroyl phosphate <=> D-Glyceraldehyde 3-phosphate. Reaction R01061 (gap), as in step 6 of module M00001. Alternatively: Reaction R01063 (gap), as in step 6 of module M00001.
(4) D-Glyceraldehyde 3-phosphate <=> Glycerone phosphate. Reaction R01015 (PC41400_03550), as in step 5 of module M00001.
(5) D-Glyceraldehyde 3-phosphate + Glycerone phosphate <=> D-Fructose 1,6-bisphosphate. Reaction R01068 (fba, PC41400_02295), as in step 4 of module M00001.
(6) D-Fructose 1,6-bisphosphate <=> D-Fructose 6-phosphate. D-Fructose 1,6-bisphosphate + H2O <=> D-Fructose 6-phosphate + Orthophosphate (R00762, EC 3.1.3.11). Catalysed by fructose-1,6-bisphosphatase II: glpX (PC41400_24945); fructose-1,6-bisphosphatase III: PC41400_17360.
(7) D-Fructose 6-phosphate + D-Glyceraldehyde 3-phosphate <=> D-Erythrose 4-phosphate + D-Xylulose 5-phosphate. Reaction R01067 (tkt), as in step 8 of module M00004.
(8) D-Erythrose 4-phosphate + Glycerone phosphate <=> Sedoheptulose 1,7-bisphosphate. Sedoheptulose 1,7-bisphosphate <=> Glycerone phosphate + D-Erythrose 4-phosphate (R01829, EC 4.1.2.13). Catalysed by fructose-bisphosphate aldolase, class II: fba; fructose-bisphosphate aldolase, class I: PC41400_02295.
(9) From the product of step 7: D-Erythrose 4-phosphate + D-Fructose 6-phosphate <=> Sedoheptulose 7-phosphate + D-Glyceraldehyde 3-phosphate. Reaction R08575 (fsa), as in step 7 of module M00004.
(10) From the product of step 8: Sedoheptulose 1,7-bisphosphate <=> Sedoheptulose 7-phosphate. Reaction R01845. No gene is listed for this step.
(11) Sedoheptulose 7-phosphate + D-Glyceraldehyde 3-phosphate <=> D-Ribose 5-phosphate + D-Xylulose 5-phosphate. Reaction R01641 (tkt), as in step 6 of module M00004.
(12) D-Ribose 5-phosphate <=> D-Ribulose 5-phosphate. Reaction R01056 (rpiB), as in step 5 of module M00004.
(13) From the product of step 11: D-Xylulose 5-phosphate <=> D-Ribulose 5-phosphate. Reaction R01529 (PC41400_22075), as in step 4 of module M00004.
(14) D-Ribulose 5-phosphate <=> D-Ribulose 1,5-bisphosphate. Reaction R01523. No gene is listed for this step.

[Reductive citrate cycle (Arnon-Buchanan cycle) (module M00173, partly present)]
(1) Acetyl-CoA <=> Pyruvate. Reaction R01196 (PC41400_21025, PC41400_21020), as in the alternative to steps 1-3 of module M00307.
(2) Pyruvate <=> Phosphoenolpyruvate. ATP + Pyruvate + Orthophosphate <=> AMP + Phosphoenolpyruvate + Diphosphate (R00206, EC 2.7.9.1). Catalysed by pyruvate, orthophosphate dikinase: PC41400_24935.
(3) Phosphoenolpyruvate <=> Oxaloacetate. Orthophosphate + Oxaloacetate <=> H2O + Phosphoenolpyruvate + CO2 (R00345, EC 4.1.1.31). Catalysed by phosphoenolpyruvate carboxylase: PC41400_28855.
(4) Oxaloacetate <=> (S)-Malate. Reaction R00342 (mdh), as in step 10 of module M00009.
